Threonine and Homoserine Biosynthesis in Hydrogenovibrio crunogenus
Subsystem of Thiomicrospira_crunogena_XCL-2_SEED_model (yw595/SEED), a genome-scale metabolic model of Hydrogenovibrio crunogenus. It holds 3 reactions and 4 genes.

1. ATP:L-aspartate 4-phosphotransferase, EC 2.7.2.4
   ATP + L-Aspartate + H+ ⇌ ADP + 4-Phospho-L-aspartate  (cytosol)
   Genes: (peg.1015) or (peg.189)

2. L-Homoserine:NAD+ oxidoreductase, EC 1.1.1.3
   NAD + L-Homoserine ⇌ NADH + H+ + L-Aspartate4-semialdehyde  (cytosol)
   Genes: peg.1121

3. O-Phospho-L-homoserine phospho-lyase (adding water), EC 4.2.99.2
   H2O + O-Phospho-L-homoserine → Phosphate + H+ + L-Threonine  (cytosol)
   Genes: peg.1123

Genes: peg.1015, peg.189, peg.1121, peg.1123